AGORA2 Moraxella catarrhalis RH4: Heme synthesis
Organism: Moraxella catarrhalis RH4
8 reactions and 7 genes.
Reactions are grouped by the subsystem they have in other AGORA2 strains.

1. Ferrochelatase, Cytosol (FCLTc)
   Fe2+ + Protoporphyrin => 2 H+ + Protoheme  (cytoplasm)
   Genes: g.3162.peg.1629

2. glutamate-1-semialdehyde aminotransferase (G1SAT), EC 5.4.3.8
   L-Glutamate 1-semialdehyde <=> 5-Amino-4-oxopentanoate  (cytoplasm)
   Genes: g.3162.peg.1872

3. Porphobilinogen Synthase (PPBNGS), EC 4.2.1.24
   2 5-Amino-4-oxopentanoate => 2 H2O + H+ + Porphobilinogen  (cytoplasm)
   Genes: g.3162.peg.1543

4. Hydroxymethylbilane Synthase (HMBS), EC 2.5.1.61, 4.3.1.8
   H2O + 4 Porphobilinogen => Hydroxymethylbilane + 4 Ammonium  (cytoplasm)
   Genes: g.3162.peg.71

5. Uroporphyrinogen-Iii Synthase (UPP3S), EC 4.2.1.75
   Hydroxymethylbilane => H2O + Uroporphyrinogen III  (cytoplasm)
   Genes: g.3162.peg.611

6. Uroporphyrinogen Decarboxylase (Uroporphyrinogen Iii) (UPPDC1), EC 4.1.1.37
   4 H+ + Uroporphyrinogen III => 4 CO2 + Coproporphyrinogen III  (cytoplasm)
   Genes: g.3162.peg.315

7. Coproporphyrinogen Oxidase (O2 Required) (CPPPGO), EC 1.3.3.3
   Coproporphyrinogen III + 2 H+ + O2 => 2 CO2 + 2 H2O + Protoporphyrinogen IX  (cytoplasm)
   Genes: g.3162.peg.68

8. uroporphyrinogen decarboxylase (uroporphyrinogen I) (UPPDC2b), EC 4.1.1.37
   UroporphyrinogenI + 4 H+ => 4 CO2 + Coproporphyrinogen I  (cytoplasm)
   Genes: g.3162.peg.315